Ubiquinone and other terpenoid-quinone biosynthesis in Helicobacter pylori Hp H 16
Subsystem of AGORA2 Helicobacter pylori Hp H 16, a genome-scale metabolic model of Helicobacter pylori Hp H 16, version 2.01. It holds 19 reactions and 8 genes.
Reactions are grouped by the subsystem they have in other AGORA2 strains.

1. S-adenosylmethione:2-demthylmenaquinone methyltransferase (menaquinone 8)
   2-Demethylmenaquinone 8 + S-Adenosyl-L-methionine <=> S-Adenosyl-L-homocysteine + H+ + Menaquinone 8  (cytoplasm)
   Genes: 992038.3.1577.peg
   MetaNetX MNXR68360

2. Chorismate dehydratase
   chorismate => 3-[(1-Carboxyvinyl)oxy]benzoate + H2O  (cytoplasm)
   Genes: 992038.3.12.peg

3. Aminodeoxyfutalosine synthase
   3-[(1-Carboxyvinyl)oxy]benzoate + S-Adenosyl-L-methionine + H2O => 6-Amino-6-deoxyfutalosine + Bicarbonate + L-methionine  (cytoplasm)
   Genes: 992038.3.140.peg

4. Aminodeoxyfutalosine deaminase
   6-Amino-6-deoxyfutalosine + H2O => Futalosinate + Ammonium  (cytoplasm)
   Genes: 992038.3.379.peg

5. Futalosine hydrolase
   Futalosinate + H2O => Dehypoxanthine futalosinate + Hypoxanthine  (cytoplasm)
   Genes: 992038.3.379.peg

6. Dehypoxanthine futalosine:S-adenosyl-L-methionine oxidoreductase (cyclizing)
   S-Adenosyl-L-methionine + Dehypoxanthine futalosinate => Cyclic dehypoxanthine futalosine + 5-Deoxyadenosine + H+ + L-methionine  (cytoplasm)
   Genes: 992038.3.138.peg

7. 1,4-dihydroxy-6-naphthoate synthase (predicted reaction)
   Cyclic dehypoxanthine futalosine => 1,4-dihydroxy-6-naphthoate + D-Glyceraldehyde  (cytoplasm)
   Genes: 992038.3.443.peg

8. 1,4-dihydroxy-6-naphthoate octaprenyltransferase (predicted reaction)
   1,4-dihydroxy-6-naphthoate + H+ + all-trans-Octaprenyl diphosphate => 2-Demethylmenaquinol 8 + CO2 + Diphosphate  (cytoplasm)
   Genes: 992038.3.162.peg or 992038.3.1497.peg

9. S-adenosylmethione:2-demthylmenaquinole methyltransferase (menaquinone 8), EC 2.1.1.163
   2-Demethylmenaquinol 8 + S-Adenosyl-L-methionine => S-Adenosyl-L-homocysteine + H+ + Menaquinol 8  (cytoplasm)
   MetaNetX MNXR710

10. Aminodeoxyfutalosine nucleosidase
   6-Amino-6-deoxyfutalosine + H2O => Adenine + Dehypoxanthine futalosinate + H+  (cytoplasm)
   Genes: 992038.3.379.peg

11. Chorismate pyruvate lyase, EC 4.1.3.40
   chorismate => 4-hydroxybenzoate + Pyruvate  (cytoplasm)
   MetaNetX MNXR1161

12. Hydroxybenzoate octaprenyltransferase, EC 2.5.1.39
   4-hydroxybenzoate + all-trans-Octaprenyl diphosphate => 3-Octaprenyl-4-hydroxybenzoate + Diphosphate  (cytoplasm)
   MetaNetX MNXR55621

13. Octaprenyl-hydroxybenzoate decarboxylase, EC 4.1.1.-
   3-Octaprenyl-4-hydroxybenzoate + H+ => 2-Octaprenylphenol + CO2  (cytoplasm)
   MetaNetX MNXR3978

14. 2-Octaprenylphenol hydroxylase (anaerobic)
   2-Octaprenylphenol + 2 ATP + 3 H2O + NAD+ => 2-Octaprenyl-6-hydroxyphenol + 2 ADP + 3 H+ + NADH + 2 phosphate  (cytoplasm)
   MetaNetX MNXR3981

15. 2-octaprenyl-6-hydroxyphenol methylase, EC 2.1.1.222, 2.1.1.64
   2-Octaprenyl-6-hydroxyphenol + S-Adenosyl-L-methionine => 2-Octaprenyl-6-methoxyphenol + S-Adenosyl-L-homocysteine + H+  (cytoplasm)
   MetaNetX MNXR3953

16. 2-octaprenyl-6-methoxyphenol hydroxylase (anaerobic), EC 1.14.13.-
   2-Octaprenyl-6-methoxyphenol + 2 ATP + 3 H2O + NAD+ => 2-Octaprenyl-6-methoxy-1,4-benzoquinol + 2 ADP + 3 H+ + NADH + 2 phosphate  (cytoplasm)

17. 2-Octaprenyl-6-methoxy-benzoquinol methylase, EC 2.1.1.201
   2-Octaprenyl-6-methoxy-1,4-benzoquinol + S-Adenosyl-L-methionine => 2-Octaprenyl-3-methyl-6-methoxy- 1,4-benzoquinol + S-Adenosyl-L-homocysteine + H+  (cytoplasm)
   MetaNetX MNXR69584

18. 2-Octaprenyl-3-methyl-6-methoxy-1,4-benzoquinol hydroxylase (anaerobic), EC 1.14.13.-
   2-Octaprenyl-3-methyl-6-methoxy- 1,4-benzoquinol + 2 ATP + 3 H2O + NAD+ => 2-Octaprenyl-3-methyl-5-hydroxy-6-methoxy-1,4-benzoquinol + 2 ADP + 3 H+ + NADH + 2 phosphate  (cytoplasm)
   MetaNetX MNXR69587

19. 3-Dimethylubiquinonol 3-methyltransferase, EC 2.1.1.64
   2-Octaprenyl-3-methyl-5-hydroxy-6-methoxy-1,4-benzoquinol + S-Adenosyl-L-methionine => S-Adenosyl-L-homocysteine + H+ + Ubiquinol-8  (cytoplasm)
   MetaNetX MNXR1632

Genes: 992038.3.379.peg, 992038.3.140.peg, 992038.3.1577.peg, 992038.3.12.peg, 992038.3.162.peg, 992038.3.1497.peg, 992038.3.443.peg, 992038.3.138.peg